A KEGG organism pathway
Organism: Synechococcus sp. CC9902 (Prokaryotes > Bacteria > Cyanobacteriota > Synechococcus)
Projected from a reference pathway through KEGG orthologs, so not all of it need apply to this organism.

Reaction sequence 1 (genes listed for only part of it)
Step 1: Pyruvate => (R)-2-Methylmalate. Reaction R07399. No gene is listed for this step.
Step 2: (R)-2-Methylmalate <=> 2-Methylmaleate. (R)-2-Methylmalate <=> 2-Methylmaleate + H2O (R03896, EC 4.2.1.35). Catalysed by 3-isopropylmalate/(R)-2-methylmalate dehydratase large subunit: Syncc9902_2088; 3-isopropylmalate/(R)-2-methylmalate dehydratase small subunit: Syncc9902_2087.
Step 3: 2-Methylmaleate <=> D-erythro-3-Methylmalate. 2-Methylmaleate + H2O <=> D-erythro-3-Methylmalate (R03898, EC 4.2.1.35). Catalysed by 3-isopropylmalate/(R)-2-methylmalate dehydratase large subunit: Syncc9902_2088; 3-isopropylmalate/(R)-2-methylmalate dehydratase small subunit: Syncc9902_2087.
Step 4: D-erythro-3-Methylmalate <=> 2-Oxobutanoate. 2-Oxobutanoate + CO2 + NADH + H+ <=> D-erythro-3-Methylmalate + NAD+ (R00994, EC 1.1.1.85). Catalysed by 3-isopropylmalate dehydrogenase: Syncc9902_0788.

Further reactions
- Pyruvate => (S)-2-Acetolactate. (S)-2-Acetolactate + CO2 <=> 2 Pyruvate (R00226, EC 2.2.1.6). Catalysed by acetolactate synthase I/II/III large subunit: Syncc9902_1642; acetolactate synthase I/III small subunit: Syncc9902_0671.
- (S)-2-Acetolactate => (R)-Acetoin. (S)-2-Acetolactate <=> (R)-Acetoin + CO2 (R02948, EC 4.1.1.5). Catalysed by acetolactate decarboxylase: Syncc9902_1512.

The pathway described above: C5-Branched dibasic acid metabolism - Synechococcus sp. CC9902
KEGG pathway sye00660
Class: Metabolism > Carbohydrate metabolism
